AGORA2 Escherichia coli DEC6E: Benzoate degradation
Organism: Escherichia coli DEC6E
3 reactions and 2 genes.

1. 3-oxoadipyl-CoA thiolase, EC 2.3.1.174
   CoA + 3-Oxoadipyl-CoA → Acetyl-CoA + Succinyl-CoA  (cytosol)

2. 1,2-dihydrodihydroxybenzoate dehydrogenase, EC 1.3.1.25
   cis-1,2-dihydroxycyclohexa-3,5-diene-1-carboxylate + NAD+ → Catechol + CO2 + H+ + NADH  (cytosol)
   Genes: WP_000347651.1

3. benzoylformate carboxy-lyase
   Benzoylformate + H+ ⇌ Benzaldehyde + CO2  (cytosol)
   Genes: BB92_RS13455